One subsystem of Escherichia_coli_O157:H7_str._Sakai_Metacyc (JunGeng/Microbiota-D3), a genome-scale metabolic model of Escherichia coli O157:H7 str. Sakai: 10 reactions and 11 genes.

- 5-METHYL-THF-GLU-N + L-homocysteine => L-methionine + H4PteGlun in the system. cob(I)alamin-dependent methionine synthase (EC 2.1.1.13), encoded by metH.
- L-serine + H4PteGlun <=> glycine + (-)CH2H4folate + H2O in the system. serine hydroxymethyltransferase;5,10-methylenetetrahydrofolate:glycine hydroxymethyltransferase (EC 2.1.2.1), encoded by glyA.
- glycine + NAD+ + H4PteGlun <=> ammonium + CO2 + (-)CH2H4folate + NADH in the system. gcv system;glycine decarboxylase;glycine cleavage complex, encoded by lpd or gcvP or gcvT.
- (-)CH2H4folate + NADH + H+ => 5-METHYL-THF-GLU-N + NAD+ in the system. 5,10-methylenetetrahydrofolate reductase;methylene tetrahydrofolate reductase (EC 1.5.1.20), encoded by metF.
- dUMP + (-)CH2H4folate => DIHYDROFOLATE-GLU-N + dTMP in the system. dTMP synthase;thymidylate synthase;5,10-methylenetetrahydrofolate:dUMP C-methyltransferase (EC 2.1.1.45), encoded by thyA.
- DIHYDROFOLATE-GLU-N + NADPH + H+ => NADP+ + H4PteGlun in the system. dihydrofolate reductase (EC 1.5.1.3), encoded by folA or folM.
- (-)CH2H4folate + NADP+ <=> 5-10-METHENYL-THF-GLU-N + NADPH in the system. NADP-dependent methylene tetrahydrofolate dehydrogenase;NADP+-dependent methylenetetrahydrofolate dehydrogenase;NADP-dependent methylenetetrahydrofolate dehydrogenase;5,10-methylenetetrahydrofolate:NADP+ oxidoreductase (EC 1.5.1.5), encoded by folD.
- 5-10-METHENYL-THF-GLU-N + H2O => N5-Formyl-THF-Glu-N + H+ in the system. 5,10-methenyltetrahydrofolate hydrolase, encoded by glyA.
- ATP + N5-Formyl-THF-Glu-N => 5-10-METHENYL-THF-GLU-N + ADP + phosphate in the system. methenyltetrahydrofolate synthetase;5-formyltetrahydrofolate cycloligase;5,10-methenyltetrahydrofolate synthetase;5-formyltetrahydrofolate cyclo-ligase (EC 6.3.3.2), encoded by fau.
- 5-10-METHENYL-THF-GLU-N + H2O <=> FORMYL-THF-GLU-N + H+ in the system. methenyl tetrahydrofolate cyclohydrolase;methenyltetrahydrofolate cyclohydrolase;5,10-methenyltetrahydrofolate 5-hydrolase (decyclizing);5,10-methenyl-tetrahydropteroyl-[gamma-Glu] 5-hydrolase (decyclizing) (EC 3.5.4.9), encoded by folD.

Genes: metH, glyA, lpd, gcvP, gcvT, folA, folM, fau, metF, thyA, folD

Subsystem: folate transformations II